1660.0 (lanl/friendlyNets): Thiamine metabolism
Organism: Schaalia odontolytica
3 reactions and 2 genes.
The model file names no subsystems; reactions are grouped by the subsystem or pathway that their identifiers have in BiGG, VMH, KEGG or MetaCyc, so a group may be only a fragment of its pathway.

1. 1-Deoxy-D-xylulose-5-phosphate pyruvate-lyase (carboxylating), EC 2.2.1.7
   Pyruvate + H+ + Glyceraldehyde3-phosphate → CO2 + 1-deoxy-D-xylulose5-phosphate  (cytosol)
   Genes: WP_060567392.1

2. ATP:thiamine phosphotransferase, EC 2.7.1.89
   ATP + Thiamin → ADP + H+ + Thiamine phosphate  (cytosol)

3. ATP:thiamin-phosphate phosphotransferase, EC 2.7.4.16
   Thiamine phosphate + ATP + H+ → ADP + TPP  (cytosol)
   Genes: WP_060567456.1

Genes: WP_060567392.1, WP_060567456.1